Pathway: Two-component system - Citrobacter sp. CFNIH10
KEGG pathway cir02020
Organism: Citrobacter sp. CFNIH10 (Prokaryotes > Bacteria > Enterobacteria > Citrobacter)
The steps and any description are KEGG's general ones. This genome's genes are matched to them by orthology.
Class: Environmental Information Processing > Signal transduction

Two-component signal transduction systems enable bacteria to sense, respond, and adapt to changes in their environment or in their intracellular state. Each two-component system consists of a sensor protein-histidine kinase (HK) and a response regulator (RR). In the prototypical two-component pathway, the sensor HK phosphorylates its own conserved His residue in response to a signal(s) in the environment. Subsequently, the phosphoryl group of HK is transferred onto a specific Asp residue on the RR. The activated RR can then effect changes in cellular physiology, often by regulating gene expression. Two-component pathways thus often enable cells to sense and respond to stimuli by inducing changes in transcription.

[Interactions and regulation (reference wiring, genes placed by orthology)]
Orthophosphate is linked to phoR (relation type not given).
phoR activates phoB by phosphorylation.
phoB induces expression of C2U53_15455 [ALP].
Nitrate/Nitrite is linked to C2U53_23400 [narX] and C2U53_28675 [narQ] (relation type not given).
C2U53_23400 [narX] activates C2U53_23405 [narL] by phosphorylation.
C2U53_23405 [narL] represses expression of C2U53_12575 [frdA], C2U53_12570 [frdB], C2U53_12565 [frdC] and C2U53_12560 [frdD].
C2U53_23405 [narL] induces expression of C2U53_22270 [narG]/C2U53_23385 [narG], narH, narJ/C2U53_22280 [narJ], narI, fdnG, fdxH and C2U53_22200 [fdnI].
C2U53_28675 [narQ] activates C2U53_26945 [narP] and C2U53_23405 [narL] by phosphorylation.
C2U53_26945 [narP] induces expression of fdnG, fdxH and C2U53_22200 [fdnI].
Magnesium cation is linked to C2U53_20670 [phoQ] (relation type not given).
C2U53_20670 [phoQ] activates phoP by phosphorylation.
Polymyxin B is linked to C2U53_20670 [phoQ] (relation type not given).
Potassium cation is linked to C2U53_07625 [envZ] (relation type not given).
C2U53_07625 [envZ] activates C2U53_07630 [ompR] by phosphorylation.
D-Glucose 6-phosphate is linked to C2U53_09495 [uhpC]/C2U53_15295 [uhpC] (relation type not given).
C2U53_09495 [uhpC]/C2U53_15295 [uhpC] activates C2U53_09500 [uhpB].
C2U53_09500 [uhpB] activates C2U53_09505 [uhpA] by phosphorylation.
C2U53_09505 [uhpA] induces expression of C2U53_09490 [uhpT].
L-Fucose is linked to C2U53_15300 [fusK] (relation type not given).
C2U53_15300 [fusK] activates C2U53_15305 [fusR] by phosphorylation.
C2U53_21750 [rstB] activates C2U53_21755 [rstA] by phosphorylation.
C2U53_10835 [cpxA] activates C2U53_10840 [cpxR] by phosphorylation.
C2U53_10840 [cpxR] induces expression of C2U53_04075 [degP] and C2U53_06190 [mzrA].
C2U53_06190 [mzrA] activates C2U53_07625 [envZ].
C2U53_04920 [creC] activates C2U53_04925 [creB] by phosphorylation.
D-Glucose is linked to the complex of C2U53_27090 [rcsC] + C2U53_03890 [rcsF] (relation type not given).
The complex of C2U53_27090 [rcsC] + C2U53_03890 [rcsF] activates C2U53_27080 [rcsD] by phosphorylation.
C2U53_27080 [rcsD] activates the complex of C2U53_25580 [rcsA] + C2U53_27085 [rcsB] by phosphorylation.
C2U53_25035 [sdiA] activates C2U53_25025 [uvrY].
csrA induces expression of C2U53_14880 [barA].
C2U53_14880 [barA] activates C2U53_25025 [uvrY] by phosphorylation.
Fe3+ is linked to C2U53_12160 [basS] (relation type not given).
C2U53_12160 [basS] activates C2U53_12165 [basR] by phosphorylation.
C2U53_12165 [basR] induces expression of C2U53_27250 [arnB].
Copper is linked to C2U53_16255 [cusS]/C2U53_08255 [cusS]/C2U53_08335 [cusS] (relation type not given).
C2U53_16255 [cusS]/C2U53_08255 [cusS]/C2U53_08335 [cusS] activates C2U53_16260 [cusR]/C2U53_08260 [cusR]/C2U53_08330 [cusR] by phosphorylation.
C2U53_16260 [cusR]/C2U53_08260 [cusR]/C2U53_08330 [cusR] induces expression of C2U53_16265 [cusC]/C2U53_08325 [cusC], C2U53_16270 [cusF]/C2U53_08320 [cusF], C2U53_16275 [cusB]/C2U53_08315 [cusB] and C2U53_16280 [cusA]/C2U53_08310 [cusA].
C2U53_26410 [baeS] activates C2U53_26415 [baeR] by phosphorylation.
C2U53_26415 [baeR] induces expression of C2U53_26405 [mdtD] and C2U53_28680 [acrD].
C2U53_26415 [baeR] represses expression of C2U53_26390 [mdtA], C2U53_26395 [mdtB] and C2U53_26400 [mdtC].
C2U53_14245 [evgS] activates C2U53_14240 [evgA] by phosphorylation.
L-Noradrenaline/L-Adrenaline activates C2U53_05660 [qseC].
C2U53_05660 [qseC] activates C2U53_05655 [qseB] by phosphorylation.
C2U53_05655 [qseB] induces expression of C2U53_25070 [fliC], fliA, motA, C2U53_24860 [flhD] and C2U53_24855 [flhC].
Potassium cation activates C2U53_17005 [kdpD].
C2U53_17005 [kdpD] activates C2U53_17000 [kdpE] by phosphorylation.
C2U53_17000 [kdpE] induces expression of C2U53_17020 [kdpA], kdpB, C2U53_17010 [kdpC] and C2U53_17025 [kdpF].
Ubiquinone/Menaquinone/2-Demethylmenaquinone inhibits C2U53_06740 [arcB].
C2U53_06740 [arcB] activates C2U53_04910 [arcA] by phosphorylation.
C2U53_29530 [tctE] activates C2U53_29535 [tctD] by phosphorylation.
C2U53_29535 [tctD] induces expression of C2U53_29550 [tctA], C2U53_29545 [tctB] and C2U53_29540 [tctC].
C2U53_04055 [glnD] activates C2U53_29080 [glnB].
C2U53_29080 [glnB] activates C2U53_10525 [glnL].
C2U53_10525 [glnL] activates C2U53_10520 [glnG] by phosphorylation.
C2U53_10520 [glnG] induces expression of glnA.
Acetoacetate is linked to C2U53_27095 [atoS] (relation type not given).
C2U53_27095 [atoS] activates C2U53_27100 [atoC] by phosphorylation.
C2U53_27100 [atoC] induces expression of C2U53_27105 [atoD]/C2U53_07795 [atoD], C2U53_27110 [atoA]/C2U53_07800 [atoA] and C2U53_27120 [ACAT]/C2U53_07805 [ACAT]/C2U53_14520 [ACAT].
Zinc cation/Lead is linked to C2U53_11385 [zraS] (relation type not given).
C2U53_11385 [zraS] activates C2U53_11390 [zraR] by phosphorylation.
C2U53_11390 [zraR] induces expression of C2U53_11380 [zraP].
Nitrogen is linked to C2U53_10525 [glnL] (relation type not given).
L-Noradrenaline/L-Adrenaline is linked to C2U53_05660 [qseC] (relation type not given).
C2U53_05660 [qseC] indirectly activates qseE.
qseE activates the complex of C2U53_29085 [glrR] + C2U53_06700 [rpoN] by phosphorylation.
The complex of C2U53_24840 [cheA] + C2U53_06120 [aer] group (C2U53_06120 [aer], C2U53_22335 [aer], C2U53_22050 [tsr], C2U53_13635 [tsr], C2U53_12900 [tsr], C2U53_06115 [tar], C2U53_24825 [tar], C2U53_22595 [trg], C2U53_24820 [tap], C2U53_23550 [mcp], C2U53_03000 [mcp], C2U53_05555 [mcp], C2U53_22120 [mcp]) + C2U53_24835 [cheW] activates C2U53_24805 [cheY], C2U53_24810 [cheB] and C2U53_27335 [cheV] by phosphorylation.
C2U53_24810 [cheB] inhibits C2U53_06120 [aer] group by demethylation.
C2U53_24815 [cheR] activates C2U53_06120 [aer] group by methylation.
Citrate is linked to dpiB (relation type not given).
dpiB activates dpiA by phosphorylation.
dpiA induces expression of citC, citD, citE, citF, citX, C2U53_16630 [citG] and C2U53_16625 [citT].
Fumarate is linked to C2U53_12215 [dcuS] (relation type not given).
C2U53_12215 [dcuS] activates C2U53_12210 [dcuR] by phosphorylation.
C2U53_12210 [dcuR] induces expression of C2U53_12205 [dcuB].
Tetrathionate is linked to C2U53_21395 [ttrS] (relation type not given).
C2U53_21395 [ttrS] activates C2U53_21400 [ttrR] by phosphorylation.
C2U53_21400 [ttrR] induces expression of C2U53_21380 [ttrA], C2U53_21390 [ttrB] and C2U53_21385 [ttrC].
C2U53_20365 [flgM] inhibits fliA.

[Genes]
phoR (C2U53_15525): two-component system sensor histidine kinase PhoR [K07636; EC 2.7.13.3]
phoB (C2U53_15520): phosphate regulon transcriptional regulatory protein PhoB [K07657]
C2U53_15455: alkaline phosphatase [K01077; EC 3.1.3.1]
C2U53_09800: phosphate ABC transporter substrate-binding protein PstS [K02040]
C2U53_20670: two-component system sensor histidine kinase PhoQ [K07637; EC 2.7.13.3]
phoP (C2U53_20675): two-component system response regulator PhoP [K07660]
C2U53_07625: two-component system sensor histidine kinase EnvZ [K07638; EC 2.7.13.3]
C2U53_07630: DNA-binding response regulator [K07659]
C2U53_10835: two-component system sensor histidine kinase CpxA [K07640; EC 2.7.13.3]
C2U53_10840: DNA-binding response regulator [K07662]
C2U53_06190: EnvZ/OmpR regulon moderator [K25864]
C2U53_21750: two-component system sensor histidine kinase RstB [K07639; EC 2.7.13.3]
C2U53_21755: two-component system response regulator RstA [K07661]
C2U53_04075: serine endoprotease DegP [K04771; EC 3.4.21.107]
C2U53_04920: two-component system sensor histidine kinase CreC [K07641; EC 2.7.13.3]
C2U53_04925: two-component system response regulator CreB [K07663]
C2U53_26410: two-component system sensor histidine kinase BaeA [K07642; EC 2.7.13.3]
C2U53_26415: two-component system response regulator BaeR [K07664]
C2U53_26390: multidrug transporter subunit MdtA [K07799]
C2U53_26395: multidrug transporter subunit MdtB [K07788]
C2U53_26400: multidrug transporter subunit MdtC [K07789]
C2U53_26405: multidrug transporter subunit MdtD [K18326]
C2U53_28680: aminoglycoside/multidrug transporter subunit AcrD [K18324]
C2U53_12160: two-component system sensor histidine kinase BasS [K07643; EC 2.7.13.3]
C2U53_12165: two-component system response regulator BasR [K07771]
C2U53_27250: UDP-4-amino-4-deoxy-L-arabinose aminotransferase [K07806; EC 2.6.1.87]
C2U53_16255: two-component sensor histidine kinase [K07644; EC 2.7.13.3]
C2U53_08255: sensor histidine kinase [K07644; EC 2.7.13.3]
C2U53_08335: GHKL domain-containing protein [K07644; EC 2.7.13.3]
C2U53_16260: DNA-binding response regulator [K07665]
C2U53_08260: DNA-binding response regulator [K07665]
C2U53_08330: DNA-binding response regulator [K07665]
C2U53_16265: copper transporter [K07796]
C2U53_08325: hypothetical protein [K07796]
C2U53_16270: copper-binding protein [K07810]
C2U53_08320: copper ABC transporter substrate-binding protein [K07810]
C2U53_16275: efflux RND transporter periplasmic adaptor subunit [K07798]
C2U53_08315: efflux RND transporter periplasmic adaptor subunit [K07798]
C2U53_16280: CusA/CzcA family heavy metal efflux RND transporter [K07787]
C2U53_08310: CusA/CzcA family heavy metal efflux RND transporter [K07787]
C2U53_05660: two-component system sensor histidine kinase QseC [K07645; EC 2.7.13.3]
C2U53_05655: two-component system response regulator QseB [K07666]
C2U53_24860: flagellar transcriptional regulator FlhD [K02403]
C2U53_24855: flagellar transcriptional regulator FlhC [K02402]
C2U53_25070: flagellin [K02406]
fliA (C2U53_25065): RNA polymerase sigma factor FliA [K02405]
motA (C2U53_24850): flagellar motor stator protein MotA [K02556]
C2U53_17005: two-component system sensor histidine kinase KdbD [K07646; EC 2.7.13.3]
C2U53_17000: two-component system response regulator KdpE [K07667]
C2U53_17020: potassium-transporting ATPase subunit KdpA [K01546]
kdpB (C2U53_17015): K(+)-transporting ATPase subunit B [K01547; EC 7.2.2.6]
C2U53_17010: potassium-transporting ATPase subunit KdpC [K01548]
C2U53_17025: K(+)-transporting ATPase subunit F [K01545]
C2U53_06740: aerobic respiration two-component sensor histidine kinase ArcB [K07648; EC 2.7.13.3]
C2U53_04910: two-component system response regulator ArcA [K07773]
C2U53_29530: histidine kinase [K07649; EC 2.7.13.3]
C2U53_29535: transcriptional regulator TctD [K07774]
C2U53_29550: tripartite tricarboxylate transporter permease [K07793]
C2U53_29545: tripartite tricarboxylate transporter TctB family protein [K07794]
C2U53_29540: tripartite tricarboxylate transporter substrate binding protein [K07795]
C2U53_09680: chromosomal replication initiator protein DnaA [K02313]
C2U53_22135: D-alanyl-D-alanine dipeptidase [K08641; EC 3.4.13.22]
C2U53_23240: TonB-dependent siderophore receptor [K19611]
C2U53_16475: TonB-dependent siderophore receptor [K19611]
dpiB (C2U53_16660): GHKL domain-containing protein [K07700; EC 2.7.13.3]
dpiA (C2U53_16665): response regulator [K07702]
citC (C2U53_16655): [citrate (pro-3S)-lyase] ligase [K01910; EC 6.2.1.22]
citD (C2U53_16650): citrate lyase ACP [K01646]
citE (C2U53_16645): citrate (pro-3S)-lyase subunit beta [K01644; EC 4.1.3.34]
citF (C2U53_16640): citrate lyase subunit alpha [K01643; EC 2.8.3.10]
citX (C2U53_16635): citrate lyase holo-[acyl-carrier protein] synthase [K05964; EC 2.7.7.61]
C2U53_16630: triphosphoribosyl-dephospho-CoA synthase [K05966; EC 2.4.2.52]
C2U53_16625: anion permease [K09477]
C2U53_12215: two-component system sensor histidine kinase DcuS [K07701; EC 2.7.13.3]
C2U53_12210: two-component system response regulator DcuR [K07703]
C2U53_12205: anaerobic C4-dicarboxylate transporter [K07792]
C2U53_22175: NAD-dependent malic enzyme [K00027; EC 1.1.1.38]
C2U53_23400: nitrate/nitrite two-component system sensor histidine kinase NarX [K07673; EC 2.7.13.3]
C2U53_23405: two-component system response regulator NarL [K07684]
C2U53_28675: nitrate/nitrite two-component system sensor histidine kinase NarQ [K07674; EC 2.7.13.3]
C2U53_26945: DNA-binding response regulator [K07685]
C2U53_22270: nitrate reductase subunit alpha [K00370; EC 1.7.5.1, 1.7.99.-]
C2U53_23385: nitrate reductase subunit alpha [K00370; EC 1.7.5.1, 1.7.99.-]
narH (C2U53_22275): nitrate reductase subunit beta [K00371; EC 1.7.5.1, 1.7.99.-]
narH (C2U53_23380): nitrate reductase subunit beta [K00371; EC 1.7.5.1, 1.7.99.-]
narI (C2U53_22285): respiratory nitrate reductase subunit gamma [K00374; EC 1.7.5.1, 1.7.99.-]
narI (C2U53_23370): respiratory nitrate reductase subunit gamma [K00374; EC 1.7.5.1, 1.7.99.-]
C2U53_22280: nitrate reductase molybdenum cofactor assembly chaperone [K00373]
narJ (C2U53_23375): nitrate reductase molybdenum cofactor assembly chaperone [K00373]
fdnG (C2U53_22215): formate dehydrogenase-N subunit alpha [K08348; EC 1.17.5.3]
fdxH (C2U53_22205): formate dehydrogenase subunit beta [K08349]
C2U53_22200: formate dehydrogenase subunit gamma [K08350]
C2U53_12575: fumarate reductase (quinol) flavoprotein subunit [K00244; EC 1.3.5.1]
C2U53_12570: succinate dehydrogenase/fumarate reductase iron-sulfur subunit [K00245; EC 1.3.5.1]
C2U53_12565: fumarate reductase subunit FrdC [K00246]
C2U53_12560: fumarate reductase subunit FrdD [K00247]
C2U53_09495: MFS transporter family glucose-6-phosphate receptor UhpC [K07783]
C2U53_15295: MFS transporter family glucose-6-phosphate receptor UhpC [K07783]
C2U53_09500: signal transduction histidine-protein kinase/phosphatase UhpB [K07675; EC 2.7.13.3]
C2U53_09505: transcriptional regulator UhpA [K07686]
C2U53_09490: hexose-6-phosphate:phosphate antiporter [K07784]
C2U53_15300: MASE1 sensor histidine kinase [K20263; EC 2.7.13.3]
C2U53_15305: DNA-binding response regulator [K20264]
C2U53_03890: Rcs stress response system protein RcsF [K06080]
C2U53_27090: two-component system sensor histidine kinase RcsC [K07677; EC 2.7.13.3]
C2U53_27080: phosphotransferase RcsD [K07676; EC 2.7.13.3]
C2U53_25580: transcriptional regulator RcsA [K07781]
C2U53_27085: DNA-binding response regulator [K07687]
C2U53_14880: two-component sensor histidine kinase BarA [K07678; EC 2.7.13.3]
C2U53_25025: two-component system response regulator UvrY [K07689]
C2U53_25035: transcriptional regulator SdiA [K07782]
csrA (C2U53_03320): carbon storage regulator [K03563]
C2U53_14245: histidine kinase [K07679; EC 2.7.13.3]
C2U53_14240: DNA-binding response regulator [K07690]
C2U53_14345: molecular chaperone FimC [K07346]
C2U53_14260: molecular chaperone [K07346]
C2U53_12845: molecular chaperone [K07346]
C2U53_05920: fimbrial biogenesis outer membrane usher protein [K07347]
C2U53_12840: fimbrial biogenesis outer membrane usher protein [K07347]
C2U53_14265: fimbrial biogenesis outer membrane usher protein [K07347]
C2U53_14340: fimbrial protein [K07347]
C2U53_14395: export and assembly usher protein of type 1 fimbriae [K07347]
C2U53_24790: hypothetical protein [K07347]
C2U53_14450: fimbrial assembly protein [K07347]
C2U53_12395: fimbrial biogenesis outer membrane usher protein [K07347]
C2U53_27700: Flp family type IVb pilin [K02651]
C2U53_27695: hypothetical protein [K02279]
C2U53_27690: tight adherence secretin RcpA [K02280]
C2U53_27685: hypothetical protein [K02282]
C2U53_27680: CpaF family protein [K02283; EC 7.4.2.8]
C2U53_27675: hypothetical protein [K12510]
C2U53_27670: hypothetical protein [K12511]
C2U53_04055: bifunctional uridylyltransferase/uridylyl-removing protein GlnD [K00990; EC 2.7.7.59]
C2U53_29080: nitrogen regulatory protein P-II 1 [K04751]
C2U53_10525: nitrogen regulation protein NR(II) [K07708; EC 2.7.13.3]
C2U53_10520: nitrogen regulation protein NR(I) [K07712]
glnA (C2U53_10530): glutamate--ammonia ligase [K01915; EC 6.3.1.2]
C2U53_11385: two-component system sensor histidine kinase ZraS [K07709; EC 2.7.13.3]
C2U53_11390: two-component system response regulator ZraR [K07713]
C2U53_11380: zinc resistance-associated protein ZraP [K07803]
C2U53_27095: two-component system sensor histidine kinase AtoS [K07710; EC 2.7.13.3]
C2U53_27100: sigma-54-dependent Fis family transcriptional regulator [K07714]
C2U53_27105: acetate CoA-transferase subunit alpha [K01034; EC 2.8.3.8, 2.8.3.9]
C2U53_07795: acetate CoA-transferase subunit alpha [K01034; EC 2.8.3.8, 2.8.3.9]
C2U53_27110: CoA transferase subunit B [K01035; EC 2.8.3.8, 2.8.3.9]
C2U53_07800: CoA transferase subunit B [K01035; EC 2.8.3.8, 2.8.3.9]
C2U53_27120: acetyl-CoA C-acyltransferase [K00626; EC 2.3.1.9]
C2U53_07805: acetyl-CoA C-acetyltransferase [K00626; EC 2.3.1.9]
C2U53_14520: acetyl-CoA C-acetyltransferase [K00626; EC 2.3.1.9]
C2U53_08495: dicarboxylate/amino acid:cation symporter [K11103]
C2U53_06700: RNA polymerase sigma-54 factor [K03092]
qseE (C2U53_29095): two component system sensor histidine kinase QseE/GlrK [K07711; EC 2.7.13.3]
C2U53_29085: two-component system response regulator GlrR [K07715]
C2U53_05545: hydrogenase 2 small subunit [K06282; EC 1.12.99.6]
C2U53_05530: hydrogenase 2 large subunit [K06281; EC 1.12.99.6]
C2U53_24815: protein-glutamate O-methyltransferase CheR [K00575; EC 2.1.1.80]
C2U53_23550: methyl-accepting chemotaxis protein [K03406]
C2U53_03000: HAMP domain-containing protein [K03406]
C2U53_05555: methyl-accepting chemotaxis protein [K03406]
C2U53_22120: methyl-accepting chemotaxis protein [K03406]
C2U53_22050: methyl-accepting chemotaxis protein [K05874]
C2U53_13635: methyl-accepting chemotaxis protein [K05874]
C2U53_12900: HAMP domain-containing protein [K05874]
C2U53_06115: methyl-accepting chemotaxis protein [K05875]
C2U53_24825: methyl-accepting chemotaxis protein II [K05875]
C2U53_22595: methyl-accepting chemotaxis protein [K05876]
C2U53_24820: HAMP domain-containing protein [K05877]
C2U53_06120: hypothetical protein [K03776]
C2U53_22335: PAS domain S-box protein [K03776]
C2U53_24835: chemotaxis protein CheW [K03408]
C2U53_24840: chemotaxis protein CheA [K03407; EC 2.7.13.3]
C2U53_24805: chemotaxis protein CheY [K03413]
C2U53_24810: chemotaxis response regulator protein-glutamate methylesterase [K03412; EC 3.1.1.61, 3.5.1.44]
C2U53_27335: chemotaxis protein CheV [K03415]
C2U53_14205: C4-dicarboxylate ABC transporter permease [K11690]
C2U53_21395: sensor histidine kinase [K13040; EC 2.7.13.3]
C2U53_21400: DNA-binding response regulator [K13041]
C2U53_21380: tetrathionate reductase subunit TtrA [K08357]
C2U53_21390: tetrathionate reductase subunit TtrB [K08358]
C2U53_21385: tetrathionate reductase subunit TtrC [K08359]
artP (C2U53_16795): amino acid ABC transporter ATP-binding protein [K10004; EC 7.4.2.1]
C2U53_16800: amino acid ABC transporter permease [K10002]
C2U53_16805: amino acid ABC transporter permease [K10003]
C2U53_16810: glutamate/aspartate ABC transporter substrate-binding protein [K10001]
C2U53_07450: cAMP-activated global transcriptional regulator CRP [K10914]
C2U53_17215: glutaminase [K01425; EC 3.5.1.2]
C2U53_22055: glutaminase [K01425; EC 3.5.1.2]
petA (C2U53_23520): ubiquinol-cytochrome c reductase iron-sulfur subunit [K00411; EC 7.1.1.8]
C2U53_23530: cytochrome c1 [K00413]
C2U53_23525: cytochrome b [K00410]
C2U53_22455: cytochrome ubiquinol oxidase subunit I [K00425; EC 7.1.1.7]
C2U53_17270: cytochrome bd-I ubiquinol oxidase subunit I [K00425; EC 7.1.1.7]
C2U53_22740: cytochrome ubiquinol oxidase subunit I [K00425; EC 7.1.1.7]
cydB (C2U53_22460): cytochrome d ubiquinol oxidase subunit II [K00426; EC 7.1.1.7]
cydB (C2U53_17275): cytochrome d ubiquinol oxidase subunit II [K00426; EC 7.1.1.7]
cydB (C2U53_22745): cytochrome d ubiquinol oxidase subunit II [K00426; EC 7.1.1.7]
C2U53_17280: cytochrome bd-I oxidase subunit CydX [K00424; EC 7.1.1.7]
C2U53_05705: outer membrane channel protein TolC [K12340]
C2U53_26340: polysaccharide export protein Wza [K01991]
C2U53_26335: low molecular weight protein-tyrosine-phosphatase Wzb [K25307; EC 3.1.3.48]
C2U53_26330: tyrosine-protein kinase Wzc [K16692; EC 2.7.10.3]
C2U53_10140: UDP-N-acetylglucosamine 2-epimerase (non-hydrolyzing) [K01791; EC 5.1.3.14]
C2U53_10145: UDP-N-acetyl-D-mannosamine dehydrogenase [K02472; EC 1.1.1.336]
C2U53_17475: acyl-CoA thioesterase [K01051; EC 3.1.1.11]
C2U53_20365: anti-sigma-28 factor FlgM [K02398]
